Pathway: RNA polymerase - Candidate division Kazan bacterium GW2011_GWA1_50_15
KEGG pathway bgw03020
Organism: Candidate division Kazan bacterium GW2011_GWA1_50_15 (Prokaryotes > Bacteria > Bacteria incertae sedis > Bacteria candidate phyla)
Derived from the reference map by orthology, which does not show that the pathway is active here.
Class: Genetic Information Processing > Transcription

Genes
  rpoB (VE98_C0001G0335): DNA-directed RNA polymerase subunit beta, DNA-directed RNA polymerase subunit beta [K03043; EC 2.7.7.6]
  rpoC (VE98_C0001G0334): DNA-directed RNA polymerase subunit beta, DNA-directed RNA polymerase subunit beta' [K03046; EC 2.7.7.6]
  VE98_C0001G0299: DNA-directed RNA polymerase, alpha subunit, DNA-directed RNA polymerase subunit alpha [K03040; EC 2.7.7.6]
